One subsystem of blankName (saracardoso/Metabolic_Models), a genome-scale metabolic model of Homo sapiens: 4034 reactions and 586 genes (part 5 of 21).

634. Transport by Rfc into Extracellular Space
   hydroxide [cytosol] + 5,10-methylene-THF [extracellular] <=> 5,10-methylene-THF [cytosol] + hydroxide [extracellular]
   Genes: SLC19A1
   Evidence: PMID 12852262

635. MAR03950
   5,10-methylene-THF [cytosol] <=> 5,10-methylene-THF [mitochondria]

636. Transport by ABCa11 into Extracellular Space
   5,10-methylene-THF [cytosol] + ATP [cytosol] + H2O [cytosol] => ADP [cytosol] + H+ [cytosol] + Pi [cytosol] + 5,10-methylene-THF [extracellular]
   Genes: ABCB4 or ABCC2 or ABCC1 or ABCC5 or ABCG2 or ABCC11 or ABCC4
   Evidence: PMID 21568705 Closed in the default model.

637. Transport by Pcet into Extracellular Space
   H+ [extracellular] + 5,10-methylene-THF [extracellular] => 5,10-methylene-THF [cytosol] + H+ [cytosol]
   Genes: SLC46A1
   Evidence: PMID 24653705, 23609145 Closed in the default model.

638. Transport by Folr into Extracellular Space, EC 3.6.3.44
   5,10-methylene-THF [extracellular] => 5,10-methylene-THF [cytosol]
   Genes: FOLR1 or FOLR3 or FOLR2
   Evidence: PMID 21568705 Closed in the default model.

639. Tetrahydrofolate Transport via Anion Antiport
   H2O [cytosol] + THF [extracellular] <=> H2O [extracellular] + THF [cytosol]
   Genes: SLC19A1
   Evidence: PMID 11375437, 14770311

640. MAR03952
   THF [cytosol] => THF [mitochondria] Closed in the default model.

641. MAR08134
   THF [cytosol] <=> THF [lysosome]

642. MAR06524
   chloride [extracellular] + Na+ [extracellular] => chloride [cytosol] + Na+ [cytosol]
   Genes: SLC12A3 Closed in the default model.

643. MAR06525
   chloride [extracellular] + HCO3- [cytosol] => chloride [cytosol] + HCO3- [extracellular]
   Genes: SLC4A1 or CELSR3 or SLC26A4 or SLC26A3 or SLC4A9 or SLC4A3 or SLC4A2 Closed in the default model.

644. MAR06526
   2 chloride [extracellular] + Na+ [extracellular] + NH4+ [extracellular] => 2 chloride [cytosol] + Na+ [cytosol] + NH4+ [cytosol]
   Genes: SLC12A2 or SLC12A1

645. MAR06527
   chloride [extracellular] + NH4+ [extracellular] => chloride [cytosol] + NH4+ [cytosol]
   Genes: SLC12A7 or SLC12A4 or SLC12A6 Closed in the default model.

646. MAR06532
   2 chloride [extracellular] + HCO3- [cytosol] => 2 chloride [cytosol] + HCO3- [extracellular]
   Genes: SLC4A8 or SLC4A10 or SLC26A6 Closed in the default model.

647. MAR06534
   chloride [extracellular] + 2 HCO3- [cytosol] => chloride [cytosol] + 2 HCO3- [extracellular]
   Genes: SLC26A8 or SLC26A7 or SLC26A2 or SLC26A9 Closed in the default model.

648. MAR08671
   chloride [extracellular] + 2 iodide [cytosol] => chloride [cytosol] + 2 iodide [extracellular]
   Genes: SLC26A4 Closed in the default model.

649. MAR06989
   iodide [extracellular] + Na+ [extracellular] => iodide [cytosol] + Na+ [cytosol]
   Genes: SLC5A5 Closed in the default model.

650. MAR07739
   iodide [cytosol] => iodide [extracellular]
   Genes: SLC5A8

651. MAR08924
   iodide [extracellular] + 2 Na+ [extracellular] => iodide [cytosol] + 2 Na+ [cytosol]
   Genes: SLC5A5 Closed in the default model.

652. MAR06990
   iodide [cytosol] <=> iodide [endoplasmic reticulum]

653. MAR09591
   alanine [extracellular] + chloride [extracellular] + 2 Na+ [extracellular] => alanine [cytosol] + chloride [cytosol] + 2 Na+ [cytosol]
   Genes: SLC6A9 or SLC6A14 Closed in the default model.

654. MAR05458
   alanine [cytosol] + glycine [extracellular] <=> alanine [extracellular] + glycine [cytosol]
   Genes: SLC7A5 or SLC7A10 or SLC3A2
   Evidence: PMID 14770309, 14770310

655. MAR05077
   alanine [extracellular] => alanine [cytosol]
   Genes: (SLC7A8 and SLC3A2) or SLC7A2 or SLC7A5 or SLC36A1 or SLC7A10 or SLC7A1 or SLC43A1 or SLC7A7 or SLC7A3 or SLC43A2
   Evidence: PMID 12930836, 16288981, 911815, 10049700, 10574970, 11389679, 11557028, 11564694, 12824232, 14574404 Closed in the default model.

656. MAR05473
   alanine [cytosol] + glutamine [extracellular] <=> alanine [extracellular] + glutamine [cytosol]
   Genes: SLC7A5 or SLC7A10 or SLC3A2
   Evidence: PMID 14770309, 14770310

657. MAR05305
   alanine [extracellular] + Na+ [extracellular] => alanine [cytosol] + Na+ [cytosol]
   Genes: SLC7A2 or SLC6A15 or SLC1A5 or SLC38A1 or SLC1A4 or SLC38A2 or SLC38A4 or SLC7A1 or SLC7A3 or SLC6A19 or SLC6A14
   Evidence: PMID 12845534, 10823827, 11452978, 15632147 Closed in the default model.

658. MAR05474
   alanine [cytosol] + serine [extracellular] <=> alanine [extracellular] + serine [cytosol]
   Genes: SLC7A5
   Evidence: PMID 14770309, 14770310

659. MAR05307
   alanine [extracellular] + H+ [cytosol] + 2 Na+ [extracellular] => alanine [cytosol] + H+ [extracellular] + 2 Na+ [cytosol]
   Genes: SLC38A5 or SLC38A3 Closed in the default model.

660. MAR05475
   alanine [cytosol] + methionine [extracellular] <=> alanine [extracellular] + methionine [cytosol]
   Genes: SLC7A5
   Evidence: PMID 14770309, 14770310

661. MAR05476
   alanine [cytosol] + tryptophan [extracellular] <=> alanine [extracellular] + tryptophan [cytosol]
   Genes: SLC7A5
   Evidence: PMID 14770309, 14770310

662. MAR05477
   alanine [cytosol] + phenylalanine [extracellular] <=> alanine [extracellular] + phenylalanine [cytosol]
   Genes: SLC7A5
   Evidence: PMID 14770309, 14770310

663. MAR05478
   alanine [cytosol] + tyrosine [extracellular] <=> alanine [extracellular] + tyrosine [cytosol]
   Genes: SLC7A5
   Evidence: PMID 14770309, 14770310

664. MAR05479
   alanine [cytosol] + cysteine [extracellular] <=> alanine [extracellular] + cysteine [cytosol]
   Genes: SLC7A5
   Evidence: PMID 14770309, 14770310

665. MAR05480
   alanine [cytosol] + leucine [extracellular] <=> alanine [extracellular] + leucine [cytosol]
   Genes: SLC7A5
   Evidence: PMID 14770309, 14770310

666. MAR05481
   alanine [cytosol] + proline [extracellular] <=> alanine [extracellular] + proline [cytosol]
   Genes: SLC7A5
   Evidence: PMID 14770309, 14770310

667. MAR05482
   alanine [cytosol] + asparagine [extracellular] <=> alanine [extracellular] + asparagine [cytosol]
   Genes: SLC7A5
   Evidence: PMID 14770309, 14770310

668. MAR05483
   alanine [cytosol] + valine [extracellular] <=> alanine [extracellular] + valine [cytosol]
   Genes: SLC7A5
   Evidence: PMID 14770309, 14770310

669. MAR05484
   alanine [cytosol] + threonine [extracellular] <=> alanine [extracellular] + threonine [cytosol]
   Genes: SLC7A5
   Evidence: PMID 14770309, 14770310

670. MAR05485
   alanine [cytosol] + homoserine [extracellular] <=> alanine [extracellular] + homoserine [cytosol]
   Genes: SLC7A5
   Evidence: PMID 14770309, 14770310

671. MAR05486
   alanine [cytosol] + isoleucine [extracellular] <=> alanine [extracellular] + isoleucine [cytosol]
   Genes: SLC7A5
   Evidence: PMID 14770309, 14770310

672. MAR05602
   alanine [extracellular] + glycine [cytosol] + Na+ [extracellular] => alanine [cytosol] + glycine [extracellular] + Na+ [cytosol]
   Genes: SLC7A6 or SLC7A5
   Evidence: PMID 14770309, 14770310

673. MAR05587
   alanine [cytosol] + glycine [extracellular] + Na+ [extracellular] => alanine [extracellular] + glycine [cytosol] + Na+ [cytosol]
   Genes: SLC7A6 or SLC7A5
   Evidence: PMID 14770309, 14770310

674. MAR05603
   alanine [extracellular] + glutamine [cytosol] + Na+ [extracellular] => alanine [cytosol] + glutamine [extracellular] + Na+ [cytosol]
   Genes: SLC7A6 or SLC1A5
   Evidence: PMID 14770309, 14770310

675. MAR05618
   alanine [cytosol] + glutamine [extracellular] + Na+ [extracellular] => alanine [extracellular] + glutamine [cytosol] + Na+ [cytosol]
   Genes: SLC7A6 or SLC1A5
   Evidence: PMID 14770309, 14770310

676. MAR05604
   alanine [extracellular] + Na+ [extracellular] + serine [cytosol] => alanine [cytosol] + Na+ [cytosol] + serine [extracellular]
   Genes: SLC7A6 or SLC1A5 or SLC1A4
   Evidence: PMID 14770309, 14770310

677. MAR05633
   alanine [cytosol] + Na+ [extracellular] + serine [extracellular] => alanine [extracellular] + Na+ [cytosol] + serine [cytosol]
   Genes: SLC7A6 or SLC1A5 or SLC1A4
   Evidence: PMID 14770309, 14770310

678. MAR05605
   alanine [extracellular] + methionine [cytosol] + Na+ [extracellular] => alanine [cytosol] + methionine [extracellular] + Na+ [cytosol]
   Genes: SLC7A6 or SLC7A5
   Evidence: PMID 14770309, 14770310

679. MAR05648
   alanine [cytosol] + methionine [extracellular] + Na+ [extracellular] => alanine [extracellular] + methionine [cytosol] + Na+ [cytosol]
   Genes: SLC7A6 or SLC7A5
   Evidence: PMID 14770309, 14770310

680. MAR05606
   alanine [extracellular] + Na+ [extracellular] + tryptophan [cytosol] => alanine [cytosol] + Na+ [cytosol] + tryptophan [extracellular]
   Genes: SLC7A6 or SLC7A5
   Evidence: PMID 14770309, 14770310

681. MAR05663
   alanine [cytosol] + Na+ [extracellular] + tryptophan [extracellular] => alanine [extracellular] + Na+ [cytosol] + tryptophan [cytosol]
   Genes: SLC7A6 or SLC7A5
   Evidence: PMID 14770309, 14770310

682. MAR05607
   alanine [extracellular] + Na+ [extracellular] + phenylalanine [cytosol] => alanine [cytosol] + Na+ [cytosol] + phenylalanine [extracellular]
   Genes: SLC7A6 or SLC7A5
   Evidence: PMID 14770309, 14770310

683. MAR05678
   alanine [cytosol] + Na+ [extracellular] + phenylalanine [extracellular] => alanine [extracellular] + Na+ [cytosol] + phenylalanine [cytosol]
   Genes: SLC7A6
   Evidence: PMID 14770309, 14770310 Closed in the default model.

684. MAR05608
   alanine [extracellular] + Na+ [extracellular] + tyrosine [cytosol] => alanine [cytosol] + Na+ [cytosol] + tyrosine [extracellular]
   Genes: SLC7A6 or SLC7A5
   Evidence: PMID 14770309, 14770310

685. MAR05693
   alanine [cytosol] + Na+ [extracellular] + tyrosine [extracellular] => alanine [extracellular] + Na+ [cytosol] + tyrosine [cytosol]
   Genes: SLC7A6
   Evidence: PMID 14770309, 14770310 Closed in the default model.

686. MAR05609
   alanine [extracellular] + cysteine [cytosol] + Na+ [extracellular] => alanine [cytosol] + cysteine [extracellular] + Na+ [cytosol]
   Genes: SLC7A6 or SLC1A5 or SLC1A4
   Evidence: PMID 14770309, 14770310

687. MAR05708
   alanine [cytosol] + cysteine [extracellular] + Na+ [extracellular] => alanine [extracellular] + cysteine [cytosol] + Na+ [cytosol]
   Genes: SLC7A6 or SLC1A5 or SLC1A4
   Evidence: PMID 14770309, 14770310

688. MAR05610
   alanine [extracellular] + leucine [cytosol] + Na+ [extracellular] => alanine [cytosol] + leucine [extracellular] + Na+ [cytosol]
   Genes: SLC7A6 or SLC7A5
   Evidence: PMID 14770309, 14770310

689. MAR05723
   alanine [cytosol] + leucine [extracellular] + Na+ [extracellular] => alanine [extracellular] + leucine [cytosol] + Na+ [cytosol]
   Genes: SLC7A6
   Evidence: PMID 14770309, 14770310 Closed in the default model.

690. MAR05611
   alanine [extracellular] + Na+ [extracellular] + proline [cytosol] => alanine [cytosol] + Na+ [cytosol] + proline [extracellular]
   Genes: SLC7A6 or SLC7A5
   Evidence: PMID 14770309, 14770310

691. MAR05738
   alanine [cytosol] + Na+ [extracellular] + proline [extracellular] => alanine [extracellular] + Na+ [cytosol] + proline [cytosol]
   Genes: SLC7A6
   Evidence: PMID 14770309, 14770310 Closed in the default model.

692. MAR05612
   alanine [extracellular] + asparagine [cytosol] + Na+ [extracellular] => alanine [cytosol] + asparagine [extracellular] + Na+ [cytosol]
   Genes: SLC7A6 or SLC1A5
   Evidence: PMID 14770309, 14770310

693. MAR05753
   alanine [cytosol] + asparagine [extracellular] + Na+ [extracellular] => alanine [extracellular] + asparagine [cytosol] + Na+ [cytosol]
   Genes: SLC7A6 or SLC1A5
   Evidence: PMID 14770309, 14770310

694. MAR05613
   alanine [extracellular] + Na+ [extracellular] + valine [cytosol] => alanine [cytosol] + Na+ [cytosol] + valine [extracellular]
   Genes: SLC7A6 or SLC7A5
   Evidence: PMID 14770309, 14770310

695. MAR05768
   alanine [cytosol] + Na+ [extracellular] + valine [extracellular] => alanine [extracellular] + Na+ [cytosol] + valine [cytosol]
   Genes: SLC7A6
   Evidence: PMID 14770309, 14770310 Closed in the default model.

696. MAR05614
   alanine [extracellular] + Na+ [extracellular] + threonine [cytosol] => alanine [cytosol] + Na+ [cytosol] + threonine [extracellular]
   Genes: SLC7A6 or SLC1A5 or SLC1A4
   Evidence: PMID 14770309, 14770310

697. MAR05783
   alanine [cytosol] + Na+ [extracellular] + threonine [extracellular] => alanine [extracellular] + Na+ [cytosol] + threonine [cytosol]
   Genes: SLC7A6 or SLC1A5 or SLC1A4
   Evidence: PMID 14770309, 14770310

698. MAR05615
   alanine [extracellular] + homoserine [cytosol] + Na+ [extracellular] => alanine [cytosol] + homoserine [extracellular] + Na+ [cytosol]
   Genes: SLC7A6 or SLC7A5
   Evidence: PMID 14770309, 14770310

699. MAR05798
   alanine [cytosol] + homoserine [extracellular] + Na+ [extracellular] => alanine [extracellular] + homoserine [cytosol] + Na+ [cytosol]
   Genes: SLC7A6
   Evidence: PMID 14770309, 14770310 Closed in the default model.

700. MAR05616
   alanine [extracellular] + isoleucine [cytosol] + Na+ [extracellular] => alanine [cytosol] + isoleucine [extracellular] + Na+ [cytosol]
   Genes: SLC7A6 or SLC7A5
   Evidence: PMID 14770309, 14770310

701. MAR05813
   alanine [cytosol] + isoleucine [extracellular] + Na+ [extracellular] => alanine [extracellular] + isoleucine [cytosol] + Na+ [cytosol]
   Genes: SLC7A6
   Evidence: PMID 14770309, 14770310 Closed in the default model.

702. MAR05832
   alanine [extracellular] + lysine [cytosol] + Na+ [extracellular] => alanine [cytosol] + lysine [extracellular] + Na+ [cytosol]
   Genes: SLC7A6
   Evidence: PMID 14770309, 14770310 Closed in the default model.

703. MAR05908
   alanine [cytosol] + lysine [extracellular] => alanine [extracellular] + lysine [cytosol]
   Genes: SLC7A9 and SLC7A6 and SLC3A1
   Evidence: PMID 14770309, 14770310 Closed in the default model.

704. MAR05833
   alanine [extracellular] + arginine [cytosol] + Na+ [extracellular] => alanine [cytosol] + arginine [extracellular] + Na+ [cytosol]
   Genes: SLC7A6
   Evidence: PMID 14770309, 14770310 Closed in the default model.

705. MAR05924
   alanine [cytosol] + arginine [extracellular] => alanine [extracellular] + arginine [cytosol]
   Genes: SLC7A9 and SLC7A6 and SLC3A1
   Evidence: PMID 14770309, 14770310 Closed in the default model.

706. MAR05834
   alanine [extracellular] + Na+ [extracellular] + ornithine [cytosol] => alanine [cytosol] + Na+ [cytosol] + ornithine [extracellular]
   Genes: SLC7A6
   Evidence: PMID 14770309, 14770310 Closed in the default model.

707. MAR05940
   alanine [cytosol] + ornithine [extracellular] => alanine [extracellular] + ornithine [cytosol]
   Genes: SLC7A9 and SLC7A6 and SLC3A1
   Evidence: PMID 14770309, 14770310 Closed in the default model.

708. MAR05835
   alanine [extracellular] + histidine [cytosol] + Na+ [extracellular] => alanine [cytosol] + histidine [extracellular] + Na+ [cytosol]
   Genes: SLC7A6
   Evidence: PMID 14770309, 14770310 Closed in the default model.

709. MAR05956
   alanine [cytosol] + histidine [extracellular] => alanine [extracellular] + histidine [cytosol]
   Genes: SLC7A9 and SLC7A6 and SLC3A1
   Evidence: PMID 14770309, 14770310 Closed in the default model.

710. MAR05836
   alanine [extracellular] + citrulline [cytosol] + Na+ [extracellular] => alanine [cytosol] + citrulline [extracellular] + Na+ [cytosol]
   Genes: SLC7A6
   Evidence: PMID 14770309, 14770310 Closed in the default model.

711. MAR05972
   alanine [cytosol] + citrulline [extracellular] => alanine [extracellular] + citrulline [cytosol]
   Genes: SLC7A9 and SLC7A6 and SLC3A1
   Evidence: PMID 14770309, 14770310 Closed in the default model.

712. MAR06372
   alanine [extracellular] + H+ [extracellular] => alanine [cytosol] + H+ [cytosol]
   Genes: SLC36A1 or SLC36A4 or SLC36A3 or SLC36A2
   Evidence: PMID 12748860 Closed in the default model.

713. MAR05113
   alanine [cytosol] => alanine [mitochondria]
   Genes: SFXN1
   Evidence: PMID 30442778

714. MAR04790
   alanine [cytosol] => alanine [peroxisome] Closed in the default model.

715. L-Alanine Reversible Transport via Proton Symport, Lysosomal
   alanine [lysosome] + H+ [lysosome] <=> alanine [cytosol] + H+ [cytosol]
   Genes: SLC36A1
   Evidence: PMID 11390972, 11959859

716. Transport of L-Cystine in Exchange of L-Alanine by B0, +At Transporter
   alanine [cytosol] + cystine [extracellular] => alanine [extracellular] + cystine [cytosol]
   Genes: SLC7A9 and SLC3A1
   Evidence: PMID 10958334, 19184091, 18195088, 11546643 Closed in the default model.

717. MAR09605
   alanine [extracellular] + H+ [cytosol] + Na+ [extracellular] => alanine [cytosol] + H+ [extracellular] + Na+ [cytosol]
   Genes: SLC38A5 Closed in the default model.

718. Transport of Alanine by Y+Lat1 Or Y+Lat2 with Symporter of H
   alanine [extracellular] + arginine [cytosol] + H+ [extracellular] => alanine [cytosol] + arginine [extracellular] + H+ [cytosol]
   Genes: (SLC7A6 and SLC3A2) or (SLC7A7 and SLC3A2)
   Evidence: PMID 11546643, 18195088

719. MAR05068
   arginine [extracellular] => arginine [cytosol]
   Genes: SLC7A2 or SLC38A4 or SLC7A1 or SLC7A3
   Evidence: PMID 17466261, 7718542, 10049700, 10072483, 10391915, 10574970, 11004451, 11311135, 11389679, 11557028, 11564694, 11742812, 11827462, 12117417, 12824232, 14574404, 14770310, 7690540, 9751058, 9759917, 12883891, 16288981, 1904693, 4424190, 6432599, 9868191, 15465786, 16082501 Closed in the default model.

720. MAR05578
   arginine [cytosol] + lysine [extracellular] <=> arginine [extracellular] + lysine [cytosol]
   Genes: SLC7A6 or SLC7A5 or SLC3A2
   Evidence: PMID 14770309, 14770310

721. MAR05582
   arginine [cytosol] + ornithine [extracellular] <=> arginine [extracellular] + ornithine [cytosol]
   Genes: SLC7A6 or SLC7A5
   Evidence: PMID 14770309, 14770310

722. MAR05583
   arginine [cytosol] + histidine [extracellular] <=> arginine [extracellular] + histidine [cytosol]
   Genes: SLC7A6 or SLC7A5
   Evidence: PMID 14770309, 14770310

723. MAR05584
   arginine [cytosol] + citrulline [extracellular] <=> arginine [extracellular] + citrulline [cytosol]
   Genes: SLC7A6 or SLC7A5
   Evidence: PMID 14770309, 14770310

724. MAR05923
   arginine [extracellular] + glycine [cytosol] => arginine [cytosol] + glycine [extracellular]
   Genes: SLC7A9 and SLC7A6 and SLC3A1
   Evidence: PMID 14770309, 14770310 Closed in the default model.

725. MAR05828
   arginine [cytosol] + glycine [extracellular] + Na+ [extracellular] => arginine [extracellular] + glycine [cytosol] + Na+ [cytosol]
   Genes: SLC7A6
   Evidence: PMID 14770309, 14770310 Closed in the default model.

726. MAR05925
   arginine [extracellular] + glutamine [cytosol] => arginine [cytosol] + glutamine [extracellular]
   Genes: SLC7A9 and SLC7A6 and SLC3A1
   Evidence: PMID 14770309, 14770310 Closed in the default model.

727. MAR05838
   arginine [cytosol] + glutamine [extracellular] + Na+ [extracellular] => arginine [extracellular] + glutamine [cytosol] + Na+ [cytosol]
   Genes: SLC7A6
   Evidence: PMID 14770309, 14770310 Closed in the default model.

728. MAR05926
   arginine [extracellular] + serine [cytosol] => arginine [cytosol] + serine [extracellular]
   Genes: SLC7A9 and SLC7A6 and SLC3A1
   Evidence: PMID 14770309, 14770310 Closed in the default model.

729. MAR05843
   arginine [cytosol] + Na+ [extracellular] + serine [extracellular] => arginine [extracellular] + Na+ [cytosol] + serine [cytosol]
   Genes: SLC7A6
   Evidence: PMID 14770309, 14770310 Closed in the default model.

730. MAR05927
   arginine [extracellular] + methionine [cytosol] => arginine [cytosol] + methionine [extracellular]
   Genes: SLC7A9 and SLC7A6 and SLC3A1
   Evidence: PMID 14770309, 14770310 Closed in the default model.

731. MAR05848
   arginine [cytosol] + methionine [extracellular] + Na+ [extracellular] => arginine [extracellular] + methionine [cytosol] + Na+ [cytosol]
   Genes: SLC7A6
   Evidence: PMID 14770309, 14770310 Closed in the default model.

732. MAR05928
   arginine [extracellular] + tryptophan [cytosol] => arginine [cytosol] + tryptophan [extracellular]
   Genes: SLC7A9 and SLC7A6 and SLC3A1
   Evidence: PMID 14770309, 14770310 Closed in the default model.

733. MAR05853
   arginine [cytosol] + Na+ [extracellular] + tryptophan [extracellular] => arginine [extracellular] + Na+ [cytosol] + tryptophan [cytosol]
   Genes: SLC7A6
   Evidence: PMID 14770309, 14770310 Closed in the default model.

734. MAR05929
   arginine [extracellular] + phenylalanine [cytosol] => arginine [cytosol] + phenylalanine [extracellular]
   Genes: SLC7A9 and SLC7A6 and SLC3A1
   Evidence: PMID 14770309, 14770310 Closed in the default model.

735. MAR05858
   arginine [cytosol] + Na+ [extracellular] + phenylalanine [extracellular] => arginine [extracellular] + Na+ [cytosol] + phenylalanine [cytosol]
   Genes: SLC7A6
   Evidence: PMID 14770309, 14770310 Closed in the default model.

736. MAR05930
   arginine [extracellular] + tyrosine [cytosol] => arginine [cytosol] + tyrosine [extracellular]
   Genes: SLC7A9 and SLC7A6 and SLC3A1
   Evidence: PMID 14770309, 14770310 Closed in the default model.

737. MAR05863
   arginine [cytosol] + Na+ [extracellular] + tyrosine [extracellular] => arginine [extracellular] + Na+ [cytosol] + tyrosine [cytosol]
   Genes: SLC7A6
   Evidence: PMID 14770309, 14770310 Closed in the default model.

738. MAR05931
   arginine [extracellular] + cysteine [cytosol] => arginine [cytosol] + cysteine [extracellular]
   Genes: SLC7A9 and SLC7A6 and SLC3A1
   Evidence: PMID 14770309, 14770310 Closed in the default model.

739. MAR05868
   arginine [cytosol] + cysteine [extracellular] + Na+ [extracellular] => arginine [extracellular] + cysteine [cytosol] + Na+ [cytosol]
   Genes: SLC7A6
   Evidence: PMID 14770309, 14770310 Closed in the default model.

740. MAR05932
   arginine [extracellular] + leucine [cytosol] => arginine [cytosol] + leucine [extracellular]
   Genes: SLC7A9 and SLC7A6 and SLC3A1
   Evidence: PMID 14770309, 14770310 Closed in the default model.

741. MAR05873
   arginine [cytosol] + leucine [extracellular] + Na+ [extracellular] => arginine [extracellular] + leucine [cytosol] + Na+ [cytosol]
   Genes: SLC7A6 or SLC7A7 or SLC3A2
   Evidence: PMID 14770309, 14770310

742. MAR05933
   arginine [extracellular] + proline [cytosol] => arginine [cytosol] + proline [extracellular]
   Genes: SLC7A9 and SLC7A6 and SLC3A1
   Evidence: PMID 14770309, 14770310 Closed in the default model.

743. MAR05878
   arginine [cytosol] + Na+ [extracellular] + proline [extracellular] => arginine [extracellular] + Na+ [cytosol] + proline [cytosol]
   Genes: SLC7A6
   Evidence: PMID 14770309, 14770310 Closed in the default model.

744. MAR05934
   arginine [extracellular] + asparagine [cytosol] => arginine [cytosol] + asparagine [extracellular]
   Genes: SLC7A9 and SLC7A6 and SLC3A1
   Evidence: PMID 14770309, 14770310 Closed in the default model.

745. MAR05883
   arginine [cytosol] + asparagine [extracellular] + Na+ [extracellular] => arginine [extracellular] + asparagine [cytosol] + Na+ [cytosol]
   Genes: SLC7A6
   Evidence: PMID 14770309, 14770310 Closed in the default model.

746. MAR05935
   arginine [extracellular] + valine [cytosol] => arginine [cytosol] + valine [extracellular]
   Genes: SLC7A9 and SLC7A6 and SLC3A1
   Evidence: PMID 14770309, 14770310 Closed in the default model.

747. MAR05888
   arginine [cytosol] + Na+ [extracellular] + valine [extracellular] => arginine [extracellular] + Na+ [cytosol] + valine [cytosol]
   Genes: SLC7A6
   Evidence: PMID 14770309, 14770310 Closed in the default model.

748. MAR05936
   arginine [extracellular] + threonine [cytosol] => arginine [cytosol] + threonine [extracellular]
   Genes: SLC7A9 and SLC7A6 and SLC3A1
   Evidence: PMID 14770309, 14770310 Closed in the default model.

749. MAR05893
   arginine [cytosol] + Na+ [extracellular] + threonine [extracellular] => arginine [extracellular] + Na+ [cytosol] + threonine [cytosol]
   Genes: SLC7A6
   Evidence: PMID 14770309, 14770310 Closed in the default model.

750. MAR05937
   arginine [extracellular] + homoserine [cytosol] => arginine [cytosol] + homoserine [extracellular]
   Genes: SLC7A9 and SLC7A6 and SLC3A1
   Evidence: PMID 14770309, 14770310 Closed in the default model.

751. MAR05898
   arginine [cytosol] + homoserine [extracellular] + Na+ [extracellular] => arginine [extracellular] + homoserine [cytosol] + Na+ [cytosol]
   Genes: SLC7A6
   Evidence: PMID 14770309, 14770310 Closed in the default model.

752. MAR05938
   arginine [extracellular] + isoleucine [cytosol] => arginine [cytosol] + isoleucine [extracellular]
   Genes: SLC7A9 and SLC7A6 and SLC3A1
   Evidence: PMID 14770309, 14770310 Closed in the default model.

753. MAR05903
   arginine [cytosol] + isoleucine [extracellular] + Na+ [extracellular] => arginine [extracellular] + isoleucine [cytosol] + Na+ [cytosol]
   Genes: SLC7A6
   Evidence: PMID 14770309, 14770310 Closed in the default model.

754. MAR08629
   arginine [extracellular] + Na+ [extracellular] => arginine [cytosol] + Na+ [cytosol]
   Genes: SLC6A14 Closed in the default model.

755. MAR06299
   arginine [cytosol] + lysine [mitochondria] + H+ [inner mitochondria] => arginine [mitochondria] + H+ [mitochondria] + lysine [cytosol]
   Genes: SLC25A2
   Evidence: PMID 14598172 Closed in the default model.

756. MAR06300
   arginine [mitochondria] + lysine [cytosol] + H+ [inner mitochondria] => arginine [cytosol] + H+ [mitochondria] + lysine [mitochondria]
   Genes: SLC25A2
   Evidence: PMID 14598172 Closed in the default model.

757. MAR06308
   arginine [cytosol] + ornithine [mitochondria] + H+ [inner mitochondria] => arginine [mitochondria] + H+ [mitochondria] + ornithine [cytosol]
   Genes: SLC25A15 or SLC25A2
   Evidence: PMID 14598172 Closed in the default model.

758. MAR06307
   arginine [mitochondria] + ornithine [cytosol] + H+ [inner mitochondria] => arginine [cytosol] + H+ [mitochondria] + ornithine [mitochondria]
   Genes: SLC25A15 or SLC25A2
   Evidence: PMID 14598172 Closed in the default model.

759. MAR06310
   arginine [cytosol] + histidine [mitochondria] + H+ [inner mitochondria] => arginine [mitochondria] + H+ [mitochondria] + histidine [cytosol]
   Genes: SLC25A2
   Evidence: PMID 14598172 Closed in the default model.

760. MAR06309
   arginine [mitochondria] + H+ [cytosol] + histidine [cytosol] => arginine [cytosol] + H+ [mitochondria] + histidine [mitochondria]
   Genes: SLC25A2
   Evidence: PMID 14598172 Closed in the default model.

761. MAR06312
   arginine [cytosol] + citrulline [mitochondria] + H+ [inner mitochondria] => arginine [mitochondria] + citrulline [cytosol] + H+ [mitochondria]
   Genes: SLC25A2
   Evidence: PMID 14598172 Closed in the default model.

762. MAR06311
   arginine [mitochondria] + citrulline [cytosol] + H+ [cytosol] => arginine [cytosol] + citrulline [mitochondria] + H+ [mitochondria]
   Genes: SLC25A2
   Evidence: PMID 14598172 Closed in the default model.

763. MAR06323
   arginine [cytosol] + H+ [inner mitochondria] => arginine [mitochondria] + H+ [mitochondria]
   Genes: SLC25A15 or SLC25A2
   Evidence: PMID 14598172, 18406340 Closed in the default model.

764. MAR06324
   arginine [mitochondria] + H+ [cytosol] => arginine [cytosol] + H+ [mitochondria]
   Genes: SLC25A15 or SLC25A2
   Evidence: PMID 14598172, 8132483 Closed in the default model.

765. Arginine Mitochondrial Transport via Ornithine Carrier, EC 4.3.2.1
   arginine [cytosol] + H+ [mitochondria] <=> arginine [mitochondria] + H+ [cytosol]
   Genes: SLC25A15 or SLC25A2
   Evidence: PMID 14598172

766. Transport of Glutamine by Y+Lat1 Or Y+Lat2 with Symporter of H
   arginine [cytosol] + glutamine [extracellular] + H+ [extracellular] => arginine [extracellular] + glutamine [cytosol] + H+ [cytosol]
   Genes: (SLC7A6 and SLC3A2) or (SLC7A7 and SLC3A2)
   Evidence: PMID 11546643, 18195088

767. MAR09592
   arginine [extracellular] + chloride [extracellular] + 2 Na+ [extracellular] => arginine [cytosol] + chloride [cytosol] + 2 Na+ [cytosol]
   Genes: SLC6A9 or SLC6A14 Closed in the default model.

768. Transport of L-Histidine by Y+Lat1 Or Y+Lat2 Transporters
   arginine [cytosol] + histidine [extracellular] + Na+ [extracellular] => arginine [extracellular] + histidine [cytosol] + Na+ [cytosol]
   Genes: (SLC7A6 and SLC3A2) or (SLC7A7 and SLC3A2)
   Evidence: PMID 11546643, 18195088

769. Arginine Transport by B0At3
   arginine [extracellular] + chloride [extracellular] + Na+ [extracellular] => arginine [cytosol] + chloride [cytosol] + Na+ [cytosol]
   Genes: CLTRN and SLC6A18 Closed in the default model.

770. Transport of Histidine by Y+Lat1 Or Y+Lat2 with Symporter of H
   arginine [cytosol] + H+ [extracellular] + histidine [extracellular] => arginine [extracellular] + H+ [cytosol] + histidine [cytosol]
   Genes: (SLC7A6 and SLC3A2) or (SLC7A7 and SLC3A2)
   Evidence: PMID 11546643, 18195088

771. Putrescine Export via Putrescine/Arginine Exchanger, EC 3.6.3.44
   arginine [extracellular] + putrescine [cytosol] => arginine [cytosol] + putrescine [extracellular]
   Genes: SLC7A7 and SLC3A2

772. Transport of Leucine by Y+Lat1 Or Y+Lat2 with Symporter of H
   arginine [cytosol] + H+ [extracellular] + leucine [extracellular] => arginine [extracellular] + H+ [cytosol] + leucine [cytosol]
   Genes: (SLC7A6 and SLC3A2) or (SLC7A7 and SLC3A2)
   Evidence: PMID 11546643, 18195088

773. Transport by Y+Lat-2 into Extracellular Space
   arginine [extracellular] + N1-acetylspermidine [cytosol] => arginine [cytosol] + N1-acetylspermidine [extracellular]
   Genes: SLC7A6 and SLC3A2
   Evidence: PMID 18660501

774. Transport of Methionine by Y+Lat1 Or Y+Lat2 with Symporter of H
   arginine [cytosol] + H+ [extracellular] + methionine [extracellular] => arginine [extracellular] + H+ [cytosol] + methionine [cytosol]
   Genes: (SLC7A6 and SLC3A2) or (SLC7A7 and SLC3A2)
   Evidence: PMID 11546643, 18195088

775. MAR05073
   methionine [cytosol] => methionine [extracellular]
   Genes: (SLC7A8 and SLC3A2) or SLC7A2 or SLC7A5 or SLC36A1 or SLC7A1 or SLC43A1 or SLC7A7 or SLC7A3 or SLC43A2
   Evidence: PMID 12930836, 16288981, 911815, 10049700, 10574970, 11389679, 11557028, 11564694, 12824232, 14574404 Closed in the default model.

776. MAR05324
   methionine [extracellular] + Na+ [extracellular] => methionine [cytosol] + Na+ [cytosol]
   Genes: SLC6A15 or SLC38A1 or SLC38A2 or SLC38A4 or SLC6A19 or SLC22A5 or SLC6A14
   Evidence: PMID 12845534 Closed in the default model.

777. MAR05461
   glycine [cytosol] + methionine [extracellular] <=> glycine [extracellular] + methionine [cytosol]
   Genes: SLC7A5
   Evidence: PMID 14770309, 14770310

778. MAR05076
   glycine [extracellular] => glycine [cytosol]
   Genes: (SLC7A8 and SLC3A2) or SLC7A2 or SLC7A5 or SLC36A1 or SLC7A10 or SLC7A1 or SLC43A1 or SLC7A7 or SLC6A18 or SLC7A3 or SLC43A2
   Evidence: PMID 12930836, 16288981, 911815, 10049700, 10574970, 11389679, 11557028, 11564694, 12824232, 14574404 Closed in the default model.

779. MAR05459
   glutamine [cytosol] + glycine [extracellular] <=> glutamine [extracellular] + glycine [cytosol]
   Genes: SLC7A5
   Evidence: PMID 14770309, 14770310

780. MAR05308
   glutamine [extracellular] + Na+ [extracellular] => glutamine [cytosol] + Na+ [cytosol]
   Genes: SLC6A15 or SLC1A5 or SLC38A1 or SLC38A2 or SLC38A4 or SLC6A19 or SLC6A14
   Evidence: PMID 12845534, 10823827, 11452978, 15632147 Closed in the default model.

781. MAR05078
   glutamine [cytosol] => glutamine [extracellular]
   Genes: (SLC7A8 and SLC3A2) or SLC7A2 or SLC7A5 or SLC36A1 or SLC7A1 or SLC43A1 or SLC7A7 or SLC7A3 or SLC43A2
   Evidence: PMID 12930836, 16288981, 911815, 10049700, 10574970, 11389679, 11557028, 11564694, 12824232, 14574404 Closed in the default model.

782. MAR05310
   glutamine [extracellular] + H+ [cytosol] + 2 Na+ [extracellular] => glutamine [cytosol] + H+ [extracellular] + 2 Na+ [cytosol]
   Genes: SLC38A5 or SLC38A3 Closed in the default model.

783. MAR05487
   glutamine [cytosol] + serine [extracellular] <=> glutamine [extracellular] + serine [cytosol]
   Genes: SLC7A5 or SLC7A10 or SLC3A2
   Evidence: PMID 14770309, 14770310

784. MAR05488
   glutamine [cytosol] + methionine [extracellular] <=> glutamine [extracellular] + methionine [cytosol]
   Genes: SLC7A5
   Evidence: PMID 14770309, 14770310

785. MAR05489
   glutamine [cytosol] + tryptophan [extracellular] <=> glutamine [extracellular] + tryptophan [cytosol]
   Genes: SLC7A5
   Evidence: PMID 14770309, 14770310

786. MAR05490
   glutamine [cytosol] + phenylalanine [extracellular] <=> glutamine [extracellular] + phenylalanine [cytosol]
   Genes: SLC7A5
   Evidence: PMID 14770309, 14770310

787. MAR05491
   glutamine [cytosol] + tyrosine [extracellular] <=> glutamine [extracellular] + tyrosine [cytosol]
   Genes: SLC7A5
   Evidence: PMID 14770309, 14770310

788. MAR05492
   cysteine [cytosol] + glutamine [extracellular] <=> cysteine [extracellular] + glutamine [cytosol]
   Genes: (SLC7A10 and SLC3A2) or (SLC7A5 and SLC3A2)
   Evidence: PMID 14770309, 14770310

789. MAR05084
   cysteine [extracellular] => cysteine [cytosol]
   Genes: (SLC7A8 and SLC3A2) or SLC7A2 or SLC7A5 or SLC36A1 or SLC7A10 or SLC7A1 or SLC43A1 or SLC7A7 or SLC7A3 or SLC43A2
   Evidence: PMID 12930836, 16288981, 911815, 10049700, 10574970, 11389679, 11557028, 11564694, 12824232, 14574404 Closed in the default model.

790. MAR05465
   cysteine [cytosol] + glycine [extracellular] <=> cysteine [extracellular] + glycine [cytosol]
   Genes: (SLC7A8 and SLC3A2) or SLC7A5
   Evidence: PMID 14770309, 14770310

791. MAR05504
   cysteine [cytosol] + serine [extracellular] <=> cysteine [extracellular] + serine [cytosol]
   Genes: SLC7A5
   Evidence: PMID 14770309, 14770310

792. MAR05515
   cysteine [cytosol] + methionine [extracellular] <=> cysteine [extracellular] + methionine [cytosol]
   Genes: SLC7A5
   Evidence: PMID 14770309, 14770310

793. MAR05525
   cysteine [cytosol] + tryptophan [extracellular] <=> cysteine [extracellular] + tryptophan [cytosol]
   Genes: SLC7A5
   Evidence: PMID 14770309, 14770310

794. MAR05542
   cysteine [cytosol] + tyrosine [extracellular] <=> cysteine [extracellular] + tyrosine [cytosol]
   Genes: SLC7A5
   Evidence: PMID 14770309, 14770310

795. MAR05550
   cysteine [extracellular] + leucine [cytosol] => cysteine [cytosol] + leucine [extracellular]
   Genes: SLC7A9 and SLC3A1
   Evidence: PMID 14770309, 14770310 Closed in the default model.

796. MAR05534
   cysteine [cytosol] + phenylalanine [extracellular] => cysteine [extracellular] + phenylalanine [cytosol]
   Genes: SLC7A5 or ABCA1
   Evidence: PMID 14770309, 14770310 Closed in the default model.

797. MAR05551
   cysteine [cytosol] + proline [extracellular] <=> cysteine [extracellular] + proline [cytosol]
   Genes: SLC7A5
   Evidence: PMID 14770309, 14770310

798. MAR05552
   asparagine [cytosol] + cysteine [extracellular] <=> asparagine [extracellular] + cysteine [cytosol]
   Genes: SLC7A5
   Evidence: PMID 14770309, 14770310

799. MAR05088
   asparagine [extracellular] => asparagine [cytosol]
   Genes: (SLC7A8 and SLC3A2) or SLC7A2 or SLC7A5 or SLC36A1 or SLC7A1 or SLC43A1 or SLC7A7 or SLC7A3 or SLC43A2
   Evidence: PMID 12930836, 16288981, 911815, 10049700, 10574970, 11389679, 11557028, 11564694, 12824232, 14574404 Closed in the default model.

800. MAR05468
   asparagine [cytosol] + glycine [extracellular] <=> asparagine [extracellular] + glycine [cytosol]
   Genes: SLC7A5
   Evidence: PMID 14770309, 14770310

801. MAR05311
   asparagine [extracellular] + Na+ [extracellular] => asparagine [cytosol] + Na+ [cytosol]
   Genes: SLC6A15 or SLC38A1 or SLC38A2 or SLC38A4 or SLC6A14
   Evidence: PMID 12845534, 10823827, 11452978, 15632147 Closed in the default model.

802. MAR05495
   asparagine [cytosol] + glutamine [extracellular] <=> asparagine [extracellular] + glutamine [cytosol]
   Genes: SLC7A5
   Evidence: PMID 14770309, 14770310

803. MAR05313
   asparagine [extracellular] + H+ [cytosol] + 2 Na+ [extracellular] => asparagine [cytosol] + H+ [extracellular] + 2 Na+ [cytosol]
   Genes: SLC38A5 or SLC38A3 Closed in the default model.

804. MAR05507
   asparagine [cytosol] + serine [extracellular] <=> asparagine [extracellular] + serine [cytosol]
   Genes: SLC7A5
   Evidence: PMID 14770309, 14770310

805. MAR05518
   asparagine [cytosol] + methionine [extracellular] <=> asparagine [extracellular] + methionine [cytosol]
   Genes: SLC7A5
   Evidence: PMID 14770309, 14770310

806. MAR05545
   asparagine [cytosol] + tyrosine [extracellular] <=> asparagine [extracellular] + tyrosine [cytosol]
   Genes: SLC7A5
   Evidence: PMID 14770309, 14770310

807. MAR05558
   asparagine [cytosol] + leucine [extracellular] <=> asparagine [extracellular] + leucine [cytosol]
   Genes: SLC7A5
   Evidence: PMID 14770309, 14770310

Subsystem: Transport reactions